palmitoyl ethanolamide biosynthesis in Hyphomicrobium nitrativorans
Subsystem of Hyphomicrobium-nitrativorans (paromita98/RECONSTRUCTION-OF-GENOME-SCALE-METABOLIC-MODEL), a genome-scale metabolic model of Hyphomicrobium nitrativorans. It holds 17 reactions.

1. Acyl-CoA:2-acyl-sn-glycerol-3-phosphate O-acyltransferase, EC 2.3.1.51
   Acyl-CoA + 2-Acyl-sn-glycerol 3-phosphate => H+ + CoA + 1,2-diacyl-sn-glycerol 3-phosphate  (cytosol)
   KEGG R02242; MetaNetX MNXR107401

2. 1-tetradecanoyl-sn-glycerol 3-phosphate O-acyltransferase (n-C12:0), EC 2.3.1.51
   H+ + Dodecanoyl-ACP + 1-dodecanoyl-sn-glycerol 3-phosphate => ACP + 1,2-didodecanoyl-sn-glycerol 3-phosphate  (cytosol)

3. 1-tetradecanoyl-sn-glycerol 3-phosphate O-acyltransferase (n-C14:0), EC 2.3.1.51
   H+ + Myristoyl-ACP + 1-tetradecanoyl-sn-glycerol 3-phosphate <=> ACP + 1,2-ditetradecanoyl-sn-glycerol 3-phosphate  (cytosol)
   MetaNetX MNXR120588

4. 1-tetradec-7-enoyl-sn-glycerol 3-phosphate O-acyltransferase (n-C14:1), EC 2.3.1.51
   Tetradecenoyl-ACP + 1-tetradec-7-enoyl-sn-glycerol 3-phosphate => ACP + 1,2-ditetradec-7-enoyl-sn-glycerol 3-phosphate  (cytosol)

5. 1-hexadecanoyl-sn-glycerol 3-phosphate O-acyltransferase (n-C16:0), EC 2.3.1.51
   Palmitoyl-ACP + 1-hexadecanoyl-sn-glycerol 3-phosphate => ACP + 1,2-dihexadecanoyl-sn-glycerol 3-phosphate  (cytosol)

6. 1-hexadec-7-enoyl-sn-glycerol 3-phosphate O-acyltransferase (n-C16:1), EC 2.3.1.51
   Hexadecenoyl-ACP + 1-hexadec-9-enoyl-sn-glycerol 3-phosphate => ACP + 1,2-dihexadec-9-enoyl-sn-glycerol 3-phosphate  (cytosol)

7. 1-octadecanoyl-sn-glycerol 3-phosphate O-acyltransferase (n-C18:0), EC 2.3.1.51
   H+ + Octadecanoyl-ACP + 1-octadecanoyl-sn-glycerol 3-phosphate => ACP + 1,2-dioctadecanoyl-sn-glycerol 3-phosphate  (cytosol)

8. 1-octadec-7-enoyl-sn-glycerol 3-phosphate O-acyltransferase (n-C18:1), EC 2.3.1.51
   Octadecenoyl-ACP + 1-octadec-11-enoyl-sn-glycerol 3-phosphate => ACP + 1,2-dioctadec-11-enoyl-sn-glycerol 3-phosphate  (cytosol)

9. palmitoyl-1-acylglycerol-3-phosphate O-acyltransferase, EC 2.3.1.51
   Palmitoyl-CoA + 1-hexadecanoyl-sn-glycerol 3-phosphate => CoA + 1,2-dihexadecanoyl-sn-glycerol 3-phosphate  (cytosol)

10. myristoyl-1-acylglycerol-3-phosphate O-acyltransferase, EC 2.3.1.51
   H+ + Myristoyl-CoA + 1-tetradecanoyl-sn-glycerol 3-phosphate => CoA + 1,2-ditetradecanoyl-sn-glycerol 3-phosphate  (cytosol)
   MetaNetX MNXR120587

11. stearoyl-1-acylglycerol-3-phosphate O-acyltransferase, EC 2.3.1.51
   H+ + strcoa + 1-octadecanoyl-sn-glycerol 3-phosphate => CoA + 1,2-dioctadecanoyl-sn-glycerol 3-phosphate  (cytosol)

12. isoheptadecanoyl-1-acylglycerol-3-phosphate O-acyltransferase, EC 2.3.1.51
   fa11coa + 1-isoheptadecanoyl-sn-glycerol 3-phosphate => H+ + CoA + 1,2-diisoheptadecanoyl-sn-glycerol 3-phosphate  (cytosol)

13. anteisoheptadecanoyl-1-acylglycerol-3-phosphate O-acyltransferase, EC 2.3.1.51
   fa12coa + 1-anteisoheptadecanoyl-sn-glycerol 3-phosphate => H+ + CoA + 1,2-dianteisoheptadecanoyl-sn-glycerol 3-phosphate  (cytosol)

14. isotetradecanoyl-1-acylglycerol-3-phosphate O-acyltransferase, EC 2.3.1.51
   fa1coa + 1-isotetradecanoyl-sn-glycerol 3-phosphate => H+ + CoA + 1,2-diisotetradecanoyl-sn-glycerol 3-phosphate  (cytosol)

15. isopentadecanoyl-1-acylglycerol-3-phosphate O-acyltransferase, EC 2.3.1.51
   fa3coa + 1-isopentadecanoyl-sn-glycerol 3-phosphate => H+ + CoA + 1,2-diisopentadecanoyl-sn-glycerol 3-phosphate  (cytosol)

16. anteisopentadecanoyl-1-acylglycerol-3-phosphate O-acyltransferase, EC 2.3.1.51
   fa4coa + 1-anteisopentadecanoyl-sn-glycerol 3-phosphate => H+ + CoA + 1,2-dianteisopentadecanoyl-sn-glycerol 3-phosphate  (cytosol)

17. isohexadecanoyl-1-acylglycerol-3-phosphate O-acyltransferase, EC 2.3.1.51
   fa6coa + 1-isohexadecanoyl-sn-glycerol 3-phosphate => H+ + CoA + 1,2-diisohexadecanoyl-sn-glycerol 3-phosphate  (cytosol)